Calvin-Benson-Bassham cycle in Holdemania filiformis DSM 12042
Subsystem of Generated by homology with MetaCyc database (JunGeng/Microbiota-D3), a genome-scale metabolic model of Holdemania filiformis DSM 12042. It holds 7 reactions and 7 genes.

1. fructose-bisphosphate aldolase;fructose-1,6-bisphosphate aldolase;D-fructose-1,6-bisphosphate D-glyceraldehyde-3-phosphate-lyase (glycerone-phosphate-forming);fructose bisphosphate aldolase;D-fructose 1,6-bisphosphate aldolase (F16ALDOLASE-RXN), EC 4.1.2.13
   beta-D-fructose 1,6-bisphosphate <=> glycerone phosphate + D-glyceraldehyde 3-phosphate  (system)
   Genes: WP_006058291.1

2. triose phosphate isomerase;D-glyceraldehyde-3-phosphate aldose-ketose-isomerase;triosephosphate isomerase;triose-phosphate isomerase (TRIOSEPISOMERIZATION-RXN), EC 5.3.1.1
   D-glyceraldehyde 3-phosphate <=> glycerone phosphate  (system)
   Genes: WP_006057614.1

3. transketolase;D-fructose 6-phosphate:D-glyceraldehyde-3-phosphate glycolaldehydetransferase (2TRANSKETO-RXN), EC 2.2.1.1
   D-erythrose 4-phosphate + D-xylulose 5-phosphate <=> beta-D-fructofuranose 6-phosphate + D-glyceraldehyde 3-phosphate  (system)
   Genes: WP_006058188.1 or WP_006059247.1

4. transketolase;sedoheptulose-7-phosphate:D-glyceraldehyde-3-phosphate glycoaldehyde transferase (1TRANSKETO-RXN), EC 2.2.1.1
   Sedoheptulose7-phosphate + D-glyceraldehyde 3-phosphate <=> ribose-5-phosphate + D-xylulose 5-phosphate  (system)
   Genes: WP_006058188.1 or WP_006059247.1

5. ribose-5-phosphate isomerase;ribose-5-phosphate isomerase A;ribose 5-phosphate isomerase (RIB5PISOM-RXN), EC 5.3.1.6
   ribose-5-phosphate <=> D-ribulose 5-phosphate  (system)
   Genes: WP_006057966.1

6. ribulose-phosphate 3-epimerase;ribulose phosphate 3-epimerase;pentose-5-phosphate 3-epimerase (RIBULP3EPIM-RXN), EC 5.1.3.1
   D-ribulose 5-phosphate <=> D-xylulose 5-phosphate  (system)
   Genes: WP_006058947.1

7. phosphoglycerate kinase;3-phosphoglycerate kinase (PHOSGLYPHOS-RXN), EC 2.7.2.3
   ATP + 3-phospho-D-glycerate <=> ADP + 3-phospho-D-glyceroyl-phosphate  (system)
   Genes: WP_006057613.1